# Cardiolipin Biosynthesis CL(22:6(4Z,7Z,10Z,13Z,16Z,19Z)/18:1(9Z)/16:1(9Z)/18:0) (SMP0701345)

Organism: Rattus norvegicus
Category: Metabolite Pathway / Metabolic
Propagated by homology from SMP0241626

## Description
Cardiolipin (CL) is an important component of the inner mitochondrial membrane where it constitutes about 20% of the total lipid composition. It is essential for the optimal function of numerous enzymes that are involved in mitochondrial energy metabolism (Wikipedia). Cardiolipin biosynthesis occurs mainly in the mitochondria, but there also exists an alternative synthesis route for CDP-diacylglycerol that takes place in the endoplasmic reticulum. This second route may supplement this pathway. All membrane-localized enzymes are coloured dark green in the image. First, dihydroxyacetone phosphate (or glycerone phosphate) from glycolysis is used by the cytosolic enzyme glycerol-3-phosphate dehydrogenase [NAD(+)] to synthesize sn-glycerol 3-phosphate. Second, the mitochondrial outer membrane enzyme glycerol-3-phosphate acyltransferase esterifies an acyl-group to the sn-1 position of sn-glycerol 3-phosphate to form 1-acyl-sn-glycerol 3-phosphate (lysophosphatidic acid or LPA). Third, the enzyme 1-acyl-sn-glycerol-3-phosphate acyltransferase converts LPA into phosphatidic acid (PA or 1,2-diacyl-sn-glycerol 3-phosphate) by esterifying an acyl-group to the sn-2 position of the glycerol backbone. PA is then transferred to the inner mitochondrial membrane to continue cardiolipin synthesis. Fourth, magnesium-dependent phosphatidate cytidylyltransferase catalyzes the conversion of PA into CDP-diacylglycerol. Fifth, CDP-diacylglycerol--glycerol-3-phosphate 3-phosphatidyltransferase synthesizes phosphatidylglycerophosphate (PGP). Sixth, phosphatidylglycerophosphatase and protein-tyrosine phosphatase dephosphorylates PGP to form phosphatidylglycerol (PG). Last, cardiolipin synthase catalyzes the synthesis of cardiolipin by transferring a phosphatidyl group from a second CDP-diacylglycerol to PG. It requires a divalent metal cation cofactor.

## References
PMID 15057822, PMID 22673903, PMID 15489334, PMID 15632090